filtered-Reactions.tbl (DriesClose/Validation-PaRMMoSaHN): PWY-8279
Organism: an organism or community that the file does not name
36 reactions and 6 genes.

- (R)-3-Hydroxybutanoyl-[acyl-carrier protein] => H2O + But-2-enoyl-[acyl-carrier protein] in the cytosol. (3R)-3-Hydroxybutanoyl-[acyl-carrier-protein] hydro-lyase (EC 4.2.1.59, 4.2.1.58, 4.2.1.60, 4.2.1.61), encoded by EABAIN_02765 or EABAIN_04210.
- (R)-3-Hydroxyacyl-[acyl-carrier protein] <=> H2O + But-2-enoyl-[acyl-carrier protein] in the cytosol. 3-hydroxyacyl-[acyl-carrier-protein] dehydratase (n-C4:0) (EC 4.2.1.59, 4.2.1.58, 4.2.1.60, 4.2.1.61), encoded by EABAIN_02765 or EABAIN_04210.
- D-3-Hydroxyhexanoyl-[acp] <=> H2O + (2E)-Hexenoyl-[acp] in the cytosol. (3R)-3-Hydroxybutanoyl-[acyl-carrier-protein] hydro-lyase (EC 4.2.1.59, 4.2.1.58, 4.2.1.60, 4.2.1.61), encoded by EABAIN_02765 or EABAIN_03965 or EABAIN_04210.
- H+ + NADPH + (2E)-Hexenoyl-[acp] => NADP + Hexanoyl-ACP in the cytosol. Hexanoyl-[acyl-carrier protein]:oxoacyl- and enoyl-reducing and thioester-hydrolysing) (EC 1.3.1.10, 1.3.1.104, 1.3.1.39), encoded by EABAIN_02770 or EABAIN_03965.
- H+ + Hexanoyl-ACP + Malonyl-acyl-carrierprotein- => CO2 + 3-oxooctanoyl-acp + ACP in the cytosol. hexanoyl-[acyl-carrier protein]:malonyl-[acyl-carrier-protein] C-acyltransferase (decarboxylating) (EC 2.3.1.180), encoded by EABAIN_03965 or EABAIN_04180 or EABAIN_04200.
- R-3-hydroxypalmitoyl-acyl-carrierprotein- <=> H2O + (2E)-Hexadecenoyl-[acp] in the cytosol. (3R)-3-Hydroxypalmitoyl-[acyl-carrier-protein] hydro-lyase (EC 4.2.1.59, 4.2.1.58, 4.2.1.60, 4.2.1.61), encoded by EABAIN_02765 or EABAIN_03965 or EABAIN_04210.
- H+ + NADPH + (2E)-Hexadecenoyl-[acp] <=> NADP + Palmitoyl-ACP in the cytosol. trans hexadecenoyl-[acp] reductase (NADPH, B-specific) (EC 1.3.1.10, 1.3.1.104, 1.3.1.39), encoded by EABAIN_02770.
- H+ + Malonyl-acyl-carrierprotein- + Palmitoyl-ACP => CO2 + ACP + 3-Oxooctadecanoyl-[acyl-carrier protein] in the cytosol. 3-oxoacyl-[acyl-carrier-protein] synthase (n-C18:0) (EC 2.3.1.179, 2.3.1.41), encoded by EABAIN_04200.
- (R)-3-Hydroxydecanoyl-[acyl-carrier protein] <=> H2O + (2E)-Decenoyl-[acp] in the cytosol. (3R)-3-Hydroxybutanoyl-[acyl-carrier-protein] hydro-lyase (EC 4.2.1.59, 4.2.1.58, 4.2.1.60, 4.2.1.61), encoded by EABAIN_02765 or EABAIN_03965 or EABAIN_04210.
- (R)-3-Hydroxyoctanoyl-[acyl-carrier protein] => H2O + (2E)-Octenoyl-[acp] in the cytosol. (3R)-3-Hydroxybutanoyl-[acyl-carrier-protein] hydro-lyase (EC 4.2.1.59, 4.2.1.58, 4.2.1.60, 4.2.1.61), encoded by EABAIN_02765 or EABAIN_03965 or EABAIN_04210.
- H+ + NADPH + (2E)-Octenoyl-[acp] => NADP + Octanoyl-ACP in the cytosol. Octanoyl-[acyl-carrier protein]:malonyl-CoA C-acyltransferase(decarboxylating, oxoacyl- and enoyl-reducing and thioester-hydrolysing) (EC 1.3.1.10, 1.3.1.104, 1.3.1.39), encoded by EABAIN_02770 or EABAIN_03965.
- H+ + Octanoyl-ACP + Malonyl-acyl-carrierprotein- => CO2 + 3-oxodecanoyl-acp + ACP in the cytosol. Octanoyl-[acyl-carrier protein]:malonyl-[acyl-carrier-protein] C-acyltransferase (decarboxylating) (EC 2.3.1.180), encoded by EABAIN_03965 or EABAIN_04180 or EABAIN_04200.
- HMA <=> H2O + (2E)-Tetradecenoyl-[acp] in the cytosol. (3R)-3-Hydroxypalmitoyl-[acyl-carrier-protein] hydro-lyase (EC 4.2.1.59, 4.2.1.58, 4.2.1.60, 4.2.1.61), encoded by EABAIN_02765 or EABAIN_03965 or EABAIN_04210.
- H+ + Myristoyl-ACP + Malonyl-acyl-carrierprotein- => CO2 + 3-oxohexadecanoyl-acp + ACP in the cytosol. Tetradecanoyl-[acyl-carrier protein]:malonyl-[acyl-carrier-protein] C-acyltransferase (decarboxylating) (EC 2.3.1.180), encoded by EABAIN_03965 or EABAIN_04180 or EABAIN_04200.
- H+ + Butyryl-ACP + Malonyl-acyl-carrierprotein- => CO2 + 3-Oxohexanoyl-[acp] + ACP in the cytosol. butyryl-[acyl-carrier protein]:malonyl-[acyl-carrier-protein] C-acyltransferase (decarboxylating) (EC 2.3.1.180), encoded by EABAIN_03965 or EABAIN_04180 or EABAIN_04200.
- H+ + Decanoyl-ACP + Malonyl-acyl-carrierprotein- => CO2 + 3-oxododecanoyl-acp + ACP in the cytosol. Decanoyl-[acyl-carrier protein]:malonyl-[acyl-carrier-protein] C-acyltransferase (decarboxylating) (EC 2.3.1.180), encoded by EABAIN_03965 or EABAIN_04180 or EABAIN_04200.
- H+ + NADPH + (2E)-Dodecenoyl-[acp] => NADP + Dodecanoyl-ACP in the cytosol. Dodecanoyl-[acyl-carrier protein]: malonyl-CoA C-acyltransferase(decarboxylating, oxoacyl- and enoyl-reducing and thioester-hydrolysing) (EC 1.3.1.10, 1.3.1.104, 1.3.1.39), encoded by EABAIN_02770 or EABAIN_03965.
- H+ + Dodecanoyl-ACP + Malonyl-acyl-carrierprotein- => CO2 + 3-oxotetradecanoyl-acp + ACP in the cytosol. dodecanoyl-[acyl-carrier-protein]:malonyl-[acyl-carrier-protein] C-acyltransferase (decarboxylating) (EC 2.3.1.180), encoded by EABAIN_03965 or EABAIN_04180 or EABAIN_04200.
- H+ + NADPH + trans-2,3-Dehydroacyl-[acyl-carrier protein] => NADP + Acyl-[acyl-carrier protein] in the cytosol. Acyl-[acyl-carrier protein]:NADP+ oxidoreductase (A-specific) (EC 1.3.1.10, 1.3.1.104, 1.3.1.39), encoded by EABAIN_02770.
- R-3-hydroxypalmitoyl-acyl-carrierprotein- <=> H2O + 2-Hexadecenoyl-[acyl-carrier protein] in the cytosol. (3R)-3-Hydroxypalmitoyl-[acyl-carrier protein] hydro-lyase (EC 4.2.1.59, 4.2.1.58, 4.2.1.60, 4.2.1.61), encoded by EABAIN_02765 or EABAIN_04210.
- (R)-3-hydroxy-cis-dodec-5-enoyl-[acyl-carrier protein] => H2O + trans-3-cis-5-dodecenoyl-[acyl-carrier protein] in the cytosol. 3-hydroxyacyl-[acyl-carrier-protein] dehydratase (n-C12:1) (EC 4.2.1.59, 4.2.1.58, 4.2.1.60, 4.2.1.61), encoded by EABAIN_02765 or EABAIN_04210.
- (R)-3-hydroxy-cis-myristol-7-eoyl-[acyl-carrier protein] => H2O + trans-3-cis-7-myristoleoyl-[acyl-carrier protein] in the cytosol. 3-hydroxyacyl-[acyl-carrier-protein] dehydratase (n-C14:1) (EC 4.2.1.59, 4.2.1.58, 4.2.1.60, 4.2.1.61), encoded by EABAIN_02765 or EABAIN_04210.
- (R)-3-hydroxy-cis-palm-9-eoyl-[acyl-carrier protein] => H2O + trans-3-cis-9-palmitoleoyl-[acyl-carrier protein] in the cytosol. 3-hydroxyacyl-[acyl-carrier-protein] dehydratase (n-C16:1) (EC 4.2.1.59, 4.2.1.58, 4.2.1.60, 4.2.1.61), encoded by EABAIN_02765 or EABAIN_04210.
- R-3-Hydroxyoctadecanoyl-acyl-carrierprotein- => H2O + trans-octadec-2-enoyl-[acyl-carrier protein] in the cytosol. 3-hydroxyacyl-[acyl-carrier-protein] dehydratase (n-C18:0) (EC 4.2.1.59, 4.2.1.58, 4.2.1.60, 4.2.1.61), encoded by EABAIN_02765 or EABAIN_04210.
- (R)-3-hydroxy-cis-vacc-11-enoyl-[acyl-carrier protein] => H2O + trans-3-cis-11-vacceoyl-[acyl-carrier protein] in the cytosol. 3-hydroxyacyl-[acyl-carrier-protein] dehydratase (n-C18:1) (EC 4.2.1.59, 4.2.1.58, 4.2.1.60, 4.2.1.61), encoded by EABAIN_02765 or EABAIN_04210.
- H+ + Malonyl-acyl-carrierprotein- + cis-dec-3-enoyl-[acyl-carrier protein] => CO2 + ACP + 3-oxo-cis-dodec-5-enoyl-[acyl-carrier protein] in the cytosol. 3-oxoacyl-[acyl-carrier-protein] synthase (n-C12:1) (EC 2.3.1.179, 2.3.1.41), encoded by EABAIN_04200.
- H+ + Malonyl-acyl-carrierprotein- + cis-dodec-5-enoyl-[acyl-carrier protein] => CO2 + ACP + 3-oxo-cis-myristol-7-eoyl-[acyl-carrier protein] in the cytosol. 3-oxoacyl-[acyl-carrier-protein] synthase (n-C14:1) (EC 2.3.1.179, 2.3.1.41), encoded by EABAIN_04200.
- H+ + Malonyl-acyl-carrierprotein- + Tetradecenoyl-ACP => CO2 + ACP + 3-oxo-cis-palm-9-eoyl-[acyl-carrier protein] in the cytosol. 3-oxoacyl-[acyl-carrier-protein] synthase (n-C16:1) (EC 2.3.1.179, 2.3.1.41), encoded by EABAIN_04200.
- H+ + Malonyl-acyl-carrierprotein- + Hexadecenoyl-ACP => CO2 + ACP + 3-oxo-cis-vacc-11-enoyl-[acyl-carrier protein] in the cytosol. 3-oxoacyl-[acyl-carrier-protein] synthase (n-C18:1) (EC 2.3.1.179, 2.3.1.41), encoded by EABAIN_04200.
- 12 H+ + 8 NADPH + 4 Malonyl-acyl-carrierprotein- + Iso-C6:0 ACP => 4 H2O + 4 CO2 + 8 NADP + 4 ACP + Iso-C14:0 ACP in the cytosol. b-ketoacyl synthetase (Iso-C14:0) (EC 2.3.1.179, 2.3.1.41), encoded by EABAIN_04200.
- 12 H+ + 8 NADPH + 4 Malonyl-acyl-carrierprotein- + Iso-C7:0 ACP => 4 H2O + 4 CO2 + 8 NADP + 4 ACP + iso-C15:0 ACP in the cytosol. b-ketoacyl synthetase (Iso-C15:0) (EC 2.3.1.179, 2.3.1.41), encoded by EABAIN_04200.
- 15 H+ + 10 NADPH + 5 Malonyl-acyl-carrierprotein- + Fatty Acid (n-C5:0 ACP) => 5 H2O + 5 CO2 + 10 NADP + 5 ACP + pentadecanoyl-ACP (n-C15:0ACP) in the cytosol. b-ketoacyl synthetase (C15:0) (EC 2.3.1.179, 2.3.1.41), encoded by EABAIN_04200.
- 15 H+ + 10 NADPH + 5 Malonyl-acyl-carrierprotein- + Iso-C6:0 ACP => 5 H2O + 5 CO2 + 10 NADP + 5 ACP + Iso-C16:0 ACP in the cytosol. b-ketoacyl synthetase (Iso-C16:0) (EC 2.3.1.179, 2.3.1.41), encoded by EABAIN_04200.
- 18 H+ + 12 NADPH + 6 Malonyl-acyl-carrierprotein- + Fatty Acid (n-C5:0 ACP) => 6 H2O + 6 CO2 + 12 NADP + 6 ACP + heptadecanoyl-ACP (n-C17:0ACP) in the cytosol. b-ketoacyl synthetase (C17:0) (EC 2.3.1.179, 2.3.1.41), encoded by EABAIN_04200.
- H+ + Malonyl-acyl-carrierprotein- => CO2 + Acetyl-ACP in the cytosol. MALONYL-ACPDECARBOX-RXN (EC 2.3.1.179, 2.3.1.41), encoded by EABAIN_04200.
- H+ + Malonyl-acyl-carrierprotein- + Acetyl-ACP => CO2 + Acetoacetyl-ACP + ACP in the cytosol. Acyl-[acyl-carrier-protein]:malonyl-[acyl-carrier-protein] C-acyltransferase (decarboxylating) (EC 2.3.1.180), encoded by EABAIN_03965 or EABAIN_04180 or EABAIN_04200.